Pathway: Biosynthesis of secondary metabolites - 'Nostoc azollae' 0708 (part 2 of 2)
KEGG pathway naz01110
Organism: 'Nostoc azollae' 0708 (Prokaryotes > Bacteria > Cyanobacteriota > Trichormus)
Genes are placed on KEGG's reference pathway by orthology. The organism may not use every step.
Only part of this genome's gene assignments is listed here.

Further reactions
  2-Polyprenyl-6-methoxyphenol <=> 2-Methoxy-6-all-trans-polyprenyl-1,4-benzoquinol. 2-Polyprenyl-6-methoxyphenol + Oxygen <=> 2-Methoxy-6-all-trans-polyprenyl-1,4-benzoquinol + H2O (R12658, EC 1.14.13.-). Catalysed by 2-octaprenyl-6-methoxyphenol hydroxylase: Aazo_1139.
  D-Fructose 6-phosphate <=> D-Mannose 6-phosphate. D-Mannose 6-phosphate <=> D-Fructose 6-phosphate (R00772, EC 5.3.1.8). Catalysed by mannose-6-phosphate isomerase: Aazo_0656.
  D-Mannose 6-phosphate <=> D-Mannose 1-phosphate (R01818, EC 5.4.2.8). Catalysed by mannose-1-phosphate guanylyltransferase / phosphomannomutase: Aazo_2028.
  D-Mannose 1-phosphate <=> GDP-mannose. GTP + D-Mannose 1-phosphate <=> Diphosphate + GDP-mannose (R00885, EC 2.7.7.13). Catalysed by mannose-1-phosphate guanylyltransferase: Aazo_1761; mannose-1-phosphate guanylyltransferase / phosphomannomutase: Aazo_2028.
  Uroporphyrinogen III <=> Precorrin 2. 2 S-Adenosyl-L-methionine + Uroporphyrinogen III <=> 2 S-Adenosyl-L-homocysteine + Precorrin 2 (R03194, EC 2.1.1.107). Catalysed by uroporphyrin-III C-methyltransferase: Aazo_3492.
  Anthraniloyl-CoA <=> 2-Methylquinolin-4-ol. Anthraniloyl-CoA + 2 Malonyl-CoA <=> 2-Methylquinolin-4-ol + 3 CO2 + 3 CoA (R12049, EC 2.3.1.-). Catalysed by acyl carrier protein: Aazo_1633.
  Indoleglycerol phosphate <=> Indole. Indoleglycerol phosphate <=> Indole + D-Glyceraldehyde 3-phosphate (R02340, EC 4.2.1.20). Catalysed by tryptophan synthase alpha chain: Aazo_4942; tryptophan synthase beta chain: Aazo_2511.
  Acetyl-CoA + Oxaloacetate <=> Citrate. Citrate + CoA <=> Acetyl-CoA + H2O + Oxaloacetate (R00351, EC 2.3.3.5). Catalysed by 2-methylcitrate synthase: Aazo_0404.
  Citrate <=> cis-Aconitate. Citrate <=> cis-Aconitate + H2O (R01325, EC 4.2.1.3). Catalysed by aconitate hydratase 2 / 2-methylisocitrate dehydratase: Aazo_3996.
  cis-Aconitate <=> Isocitrate. Isocitrate <=> cis-Aconitate + H2O (R01900, EC 4.2.1.3). Catalysed by aconitate hydratase 2 / 2-methylisocitrate dehydratase: Aazo_3996.
  dTDP-glucose <=> dTDP-4-oxo-6-deoxy-D-glucose. dTDP-glucose <=> dTDP-4-oxo-6-deoxy-D-glucose + H2O (R06513, EC 4.2.1.46). Catalysed by dTDP-glucose 4,6-dehydratase: Aazo_0590.
  dTDP-4-oxo-6-deoxy-D-glucose <=> dTDP-4-dehydro-beta-L-rhamnose (R06514, EC 5.1.3.13). Catalysed by dTDP-4-dehydrorhamnose 3,5-epimerase: Aazo_3128.
  L-Arogenate <=> L-Tyrosine. L-Arogenate + NADP+ <=> L-Tyrosine + CO2 + NADPH + H+ (R00733, EC 1.3.1.78). Catalysed by arogenate dehydrogenase (NADP+): Aazo_3900.
  L-Arogenate <=> L-Phenylalanine. L-Arogenate <=> L-Phenylalanine + H2O + CO2 (R00691, EC 4.2.1.51). Catalysed by prephenate dehydratase: Aazo_0665.
  L-Histidine => Hercynine. L-Histidine + 3 S-Adenosyl-L-methionine + H+ <=> Hercynine + 3 S-Adenosyl-L-homocysteine (R01169, EC 2.1.1.44). Catalysed by L-histidine Nalpha-methyltransferase: Aazo_3410.
  trans,trans-Farnesyl diphosphate <=> di-trans,poly-cis-Undecaprenyl diphosphate. trans,trans-Farnesyl diphosphate + 8 Isopentenyl diphosphate <=> di-trans,poly-cis-Undecaprenyl diphosphate + 8 Diphosphate (R06447, EC 2.5.1.31). Catalysed by undecaprenyl diphosphate synthase: Aazo_4734.
  Acyl-carrier protein + Malonyl-CoA <=> Malonyl-[acyl-carrier protein]. Malonyl-CoA + Acyl-carrier protein <=> CoA + Malonyl-[acyl-carrier protein] (R01626, EC 2.3.1.39). Catalysed by [acyl-carrier-protein] S-malonyltransferase: Aazo_2015.
  Acetyl-CoA <=> Malonyl-CoA. ATP + Acetyl-CoA + HCO3- <=> ADP + Orthophosphate + Malonyl-CoA (R00742, EC 6.4.1.2). Catalysed by acetyl-CoA carboxylase, biotin carboxylase subunit: Aazo_0051; acetyl-CoA carboxylase carboxyl transferase subunit alpha: Aazo_3369; acetyl-CoA carboxylase carboxyl transferase subunit beta: Aazo_0969; acetyl-CoA carboxylase biotin carboxyl carrier protein: Aazo_0809.
  Acetaldehyde <=> Acetate. Acetaldehyde + NAD+ + H2O <=> Acetate + NADH + H+ (R00710, EC 1.2.1.3). Catalysed by aldehyde dehydrogenase (NAD+): Aazo_2358.
  Acetate <=> Acetyl-CoA. ATP + Acetate + CoA <=> AMP + Diphosphate + Acetyl-CoA (R00235, EC 6.2.1.1). Catalysed by acetyl-CoA synthetase: Aazo_5037.
  Malonyl-CoA <=> Dodecanoyl-[acyl-carrier protein]. Malonyl-CoA + Acetyl-CoA <=> Dodecanoyl-[acyl-carrier protein] (R11671). Catalysed by 3-oxoacyl-[acyl-carrier protein] reductase: Aazo_1105; enoyl-[acyl-carrier protein] reductase I: Aazo_1064; [acyl-carrier-protein] S-malonyltransferase: Aazo_2015.
  L-Aspartate <=> Oxaloacetate. L-Aspartate + 2-Oxoglutarate <=> Oxaloacetate + L-Glutamate (R00355, EC 2.6.1.1). Catalysed by aspartate aminotransferase: Aazo_5177.
  Phosphoenolpyruvate + Glycerone <=> Pyruvate + Glycerone phosphate (R01012, EC 2.7.1.121). Catalysed by phosphoenolpyruvate---glycerone phosphotransferase subunit DhaK: Aazo_2074.
  Pyruvate <=> Phosphoenolpyruvate. ATP + Pyruvate + H2O <=> AMP + Phosphoenolpyruvate + Orthophosphate (R00199, EC 2.7.9.2). Catalysed by pyruvate, water dikinase: Aazo_0133.
  Pyruvate <=> Phosphoenolpyruvate. ATP + Pyruvate <=> ADP + Phosphoenolpyruvate (R00200, EC 2.7.1.40). Catalysed by pyruvate kinase: Aazo_2208.
  Pyruvate <=> Acetyl-CoA. Pyruvate + CoA + NAD+ <=> Acetyl-CoA + CO2 + NADH + H+ (R00209, EC 1.2.1.104). Catalysed by pyruvate dehydrogenase E1 component subunit alpha: Aazo_2058; pyruvate dehydrogenase E1 component subunit beta: Aazo_4540; dihydrolipoyl dehydrogenase: Aazo_0099; pyruvate dehydrogenase E2 component (dihydrolipoyllysine-residue acetyltransferase): Aazo_1439.
  4-Coumarate <=> 4-Hydroxystyrene. 4-Coumarate <=> 4-Hydroxystyrene + CO2 (R02952, EC 4.1.1.102). Catalysed by flavin prenyltransferase: Aazo_1801.
  L-Tyrosine <=> 3-(4-Hydroxyphenyl)pyruvate. L-Tyrosine + 2-Oxoglutarate <=> 3-(4-Hydroxyphenyl)pyruvate + L-Glutamate (R00734, EC 2.6.1.1, 2.6.1.9). Catalysed by aspartate aminotransferase: Aazo_5177; histidinol-phosphate aminotransferase: Aazo_2341.
  Geranylgeranyl diphosphate <=> Phytyl diphosphate. Geranylgeranyl diphosphate + 3 H+ + 3 NADPH <=> Phytyl diphosphate + 3 NADP+ (R02063, EC 1.3.1.83). Catalysed by geranylgeranyl diphosphate/geranylgeranyl-bacteriochlorophyllide a reductase: Aazo_4038.
  Geranylgeranyl diphosphate <=> all-trans-Nonaprenyl diphosphate. Geranylgeranyl diphosphate + 5 Isopentenyl diphosphate <=> all-trans-Nonaprenyl diphosphate + 5 Diphosphate (R09251, EC 2.5.1.85). Catalysed by all-trans-nonaprenyl-diphosphate synthase: Aazo_0858.
  Dimethylallyl diphosphate <=> tRNA containing 6-isopentenyladenosine. Dimethylallyl diphosphate + tRNA adenine <=> Diphosphate + tRNA containing 6-isopentenyladenosine (R01122, EC 2.5.1.75). Catalysed by tRNA dimethylallyltransferase: Aazo_2815.
  Dimethylallyl diphosphate <=> 1-Hydroxy-2-methyl-2-butenyl 4-diphosphate. Dimethylallyl diphosphate + 2 Oxidized ferredoxin + H2O <=> 1-Hydroxy-2-methyl-2-butenyl 4-diphosphate + 2 Reduced ferredoxin + 2 H+ (R08210, EC 1.17.7.4). Catalysed by 4-hydroxy-3-methylbut-2-en-1-yl diphosphate reductase: Aazo_1257.
  L-Valine <=> 3-Methyl-2-oxobutanoic acid. L-Valine + Pyruvate <=> 3-Methyl-2-oxobutanoic acid + L-Alanine (R01215, EC 2.6.1.66). Catalysed by valine--pyruvate aminotransferase: Aazo_0165.
  2-Oxoglutarate <=> Succinyl-CoA. 2-Oxoglutarate + CoA + NAD+ <=> Succinyl-CoA + CO2 + NADH + H+ (R08549, EC 1.2.1.105). Catalysed by dihydrolipoyl dehydrogenase: Aazo_0099.
  L-Glutamate <=> L-Glutamyl 5-phosphate. ATP + L-Glutamate <=> ADP + L-Glutamyl 5-phosphate (R00239, EC 2.7.2.11). Catalysed by glutamate 5-kinase: Aazo_4151.
  L-Glutamate <=> N-Acetyl-L-glutamate. Acetyl-CoA + L-Glutamate <=> CoA + N-Acetyl-L-glutamate (R00259, EC 2.3.1.1). Catalysed by glutamate N-acetyltransferase / amino-acid N-acetyltransferase: Aazo_4364.
  N-Acetyl-L-glutamate <=> N-Acetyl-L-glutamate 5-phosphate. ATP + N-Acetyl-L-glutamate <=> ADP + N-Acetyl-L-glutamate 5-phosphate (R02649, EC 2.7.2.8). Catalysed by acetylglutamate kinase: Aazo_1854.
  Uroporphyrinogen I <=> Coproporphyrinogen I. Uroporphyrinogen I <=> Coproporphyrinogen I + 4 CO2 (R04972, EC 4.1.1.37). Catalysed by uroporphyrinogen decarboxylase: Aazo_5159.
  Protoporphyrin <=> Magnesium protoporphyrin. ATP + Protoporphyrin + Magnesium cation + H2O <=> ADP + Orthophosphate + Magnesium protoporphyrin + 2 H+ (R03877, EC 6.6.1.1). Catalysed by magnesium chelatase subunit H: Aazo_0542, Aazo_3620; magnesium chelatase subunit D: Aazo_4577; magnesium chelatase subunit I: Aazo_3280.
  Magnesium protoporphyrin <=> Magnesium protoporphyrin monomethyl ester. S-Adenosyl-L-methionine + Magnesium protoporphyrin <=> S-Adenosyl-L-homocysteine + Magnesium protoporphyrin monomethyl ester (R04237, EC 2.1.1.11). Catalysed by magnesium-protoporphyrin O-methyltransferase: Aazo_3415.
  Biliverdin <=> (3Z)-Phycocyanobilin. Biliverdin + 4 Reduced ferredoxin <=> (3Z)-Phycocyanobilin + 4 Oxidized ferredoxin (R05817, EC 1.3.7.5). Catalysed by phycocyanobilin:ferredoxin oxidoreductase: Aazo_0093.
  Heme <=> Heme O. Heme + H2O + trans,trans-Farnesyl diphosphate <=> Heme O + Diphosphate (R07411, EC 2.5.1.141). Catalysed by heme o synthase: Aazo_3571.
  Heme O <=> Heme A. Heme O + H2O + 2 Acceptor <=> Heme A + 2 Reduced acceptor (R07412, EC 1.17.99.9). Catalysed by heme a synthase: Aazo_3572.
  3-Phospho-D-glycerate <=> 3-Phospho-D-glyceroyl phosphate. ATP + 3-Phospho-D-glycerate <=> ADP + 3-Phospho-D-glyceroyl phosphate (R01512, EC 2.7.2.3). Catalysed by phosphoglycerate kinase: Aazo_4275.
  3-Phospho-D-glycerate <=> 3-Phosphonooxypyruvate. 3-Phospho-D-glycerate + NAD+ <=> 3-Phosphonooxypyruvate + NADH + H+ (R01513, EC 1.1.1.95). Catalysed by D-3-phosphoglycerate dehydrogenase / 2-oxoglutarate reductase: Aazo_2156.
  L-Serine <=> Pyruvate. L-Serine <=> Pyruvate + Ammonia (R00220, EC 4.3.1.19). Catalysed by threonine dehydratase: Aazo_1311.
  L-Homocysteine <=> L-Methionine. 5-Methyltetrahydrofolate + L-Homocysteine <=> Tetrahydrofolate + L-Methionine (R00946, EC 2.1.1.13). Catalysed by 5-methyltetrahydrofolate--homocysteine methyltransferase: Aazo_1661.
  2-(2'-Methylthio)ethylmalic acid <=> 3-(2'-Methylthio)ethylmalic acid (R08620, EC 4.2.1.170). Catalysed by 3-isopropylmalate/(R)-2-methylmalate dehydratase large subunit: Aazo_5028.
  2-Phospho-D-glycerate <=> Phosphoenolpyruvate. 2-Phospho-D-glycerate <=> Phosphoenolpyruvate + H2O (R00658, EC 4.2.1.11). Catalysed by enolase 1/2/3: Aazo_1631.
  2-Phospho-D-glycerate <=> 3-Phospho-D-glycerate (R01518, EC 5.4.2.12). Catalysed by 2,3-bisphosphoglycerate-independent phosphoglycerate mutase: Aazo_2546.
  Ammonia <=> L-Glutamine. L-Glutamine + H2O <=> L-Glutamate + Ammonia (R00256, EC 3.5.1.2, 6.3.5.5). Catalysed by carbamoyl-phosphate synthase large subunit: Aazo_0571; carbamoyl-phosphate synthase small subunit: Aazo_2282; phosphoribosylformylglycinamidine synthase subunit PurQ / glutaminase: Aazo_3506.
  L-Proline <=> (S)-1-Pyrroline-5-carboxylate. L-Proline + NAD+ <=> (S)-1-Pyrroline-5-carboxylate + NADH + H+ (R01248, EC 1.5.1.2). Catalysed by pyrroline-5-carboxylate reductase: Aazo_4421.
  L-Proline <=> (S)-1-Pyrroline-5-carboxylate. L-Proline + NADP+ <=> (S)-1-Pyrroline-5-carboxylate + NADPH + H+ (R01251, EC 1.5.1.2). Catalysed by pyrroline-5-carboxylate reductase: Aazo_4421.
  L-Proline <=> (S)-1-Pyrroline-5-carboxylate. L-Proline + Quinone <=> (S)-1-Pyrroline-5-carboxylate + Hydroquinone (R01253, EC 1.5.5.2). Catalysed by RHH-type transcriptional regulator, proline utilization regulon repressor / proline dehydrogenase / delta 1-pyrroline-5-carboxylate dehydrogenase: Aazo_3142.
  Links D-Glyceraldehyde and D-Glycerate. D-Glyceraldehyde + NAD+ + H2O <=> D-Glycerate + NADH + H+ (R01752, EC 1.2.1.3). Catalysed by aldehyde dehydrogenase (NAD+): Aazo_2358.
  Phosphatidate <=> CDP-diacylglycerol. CTP + Phosphatidate <=> Diphosphate + CDP-diacylglycerol (R01799, EC 2.7.7.41). Catalysed by phosphatidate cytidylyltransferase: Aazo_1182.
  1,2-Diacyl-sn-glycerol <=> Phosphatidate. ATP + 1,2-Diacyl-sn-glycerol <=> ADP + Phosphatidate (R02240, EC 2.7.1.107). Catalysed by diacylglycerol kinase (ATP): Aazo_4994.
  Links Triacylglycerol and 1,2-Diacyl-sn-glycerol. Triacylglycerol + CoA <=> 1,2-Diacyl-sn-glycerol + Acyl-CoA (R02251, EC 2.3.1.20). Catalysed by diacylglycerol/phytol O-acyltransferase: Aazo_3689.
  Links 1,2-Diacyl-sn-glycerol and Sulfoquinovosyldiacylglycerol. UDP-6-sulfoquinovose + 1,2-Diacyl-sn-glycerol <=> Sulfoquinovosyldiacylglycerol + UDP (R06867). Catalysed by sulfoquinovosyltransferase: Aazo_3745.
  ADP <=> ATP. ATP + NDP <=> ADP + Nucleoside triphosphate (R00331, EC 2.7.4.6). Catalysed by nucleoside-diphosphate kinase: Aazo_1845.
  L-Glutamate 5-semialdehyde <=> L-Glutamyl 5-phosphate. L-Glutamate 5-semialdehyde + Orthophosphate + NADP+ <=> L-Glutamyl 5-phosphate + NADPH + H+ (R03313, EC 1.2.1.41). Catalysed by glutamate-5-semialdehyde dehydrogenase: Aazo_1397, Aazo_4299.
  N-Acetyl-L-glutamate 5-semialdehyde <=> N-Acetyl-L-glutamate 5-phosphate. N-Acetyl-L-glutamate 5-semialdehyde + Orthophosphate + NADP+ <=> N-Acetyl-L-glutamate 5-phosphate + NADPH + H+ (R03443, EC 1.2.1.38). Catalysed by N-acetyl-gamma-glutamyl-phosphate reductase: Aazo_1630.
  L-Ornithine <=> L-Proline. L-Ornithine <=> L-Proline + Ammonia (R00671, EC 4.3.1.12). Catalysed by arginine dihydrolase / ornithine cyclodeaminase: Aazo_4047.
  sn-Glycerol 3-phosphate <=> Glycerone phosphate. sn-Glycerol 3-phosphate + NAD+ <=> Glycerone phosphate + NADH + H+ (R00842, EC 1.1.1.94). Catalysed by glycerol-3-phosphate dehydrogenase (NAD(P)+): Aazo_0566.
  sn-Glycerol 3-phosphate <=> Glycerone phosphate. sn-Glycerol 3-phosphate + NADP+ <=> Glycerone phosphate + NADPH + H+ (R00844, EC 1.1.1.94). Catalysed by glycerol-3-phosphate dehydrogenase (NAD(P)+): Aazo_0566.
  sn-Glycerol 3-phosphate <=> 1-Acyl-sn-glycerol 3-phosphate. Acyl phosphate + sn-Glycerol 3-phosphate <=> 1-Acyl-sn-glycerol 3-phosphate + Orthophosphate (R12241, EC 2.3.1.275). Catalysed by acyl phosphate:glycerol-3-phosphate acyltransferase: Aazo_2260.
  D-Ribulose 5-phosphate <=> D-Xylulose 5-phosphate (R01529, EC 5.1.3.1). Catalysed by ribulose-phosphate 3-epimerase: Aazo_3229.
  2-Polyprenyl-6-methoxyphenol <=> 2-Polyprenyl-6-methoxy-1,4-benzoquinone. 2-Polyprenyl-6-methoxyphenol + Oxygen <=> 2-Polyprenyl-6-methoxy-1,4-benzoquinone + H2O (R08773, EC 1.14.13.-). Catalysed by 2-octaprenyl-6-methoxyphenol hydroxylase: Aazo_1139.
  D-Fructose 1,6-bisphosphate <=> Glycerone phosphate + D-Glyceraldehyde 3-phosphate (R01068, EC 4.1.2.13). Catalysed by fructose-bisphosphate aldolase, class II: Aazo_4602; fructose-bisphosphate aldolase, class I: Aazo_2437.
  D-Glyceraldehyde 3-phosphate <=> Glycerone phosphate (R01015, EC 5.3.1.1). Catalysed by triosephosphate isomerase (TIM): Aazo_1078.
  D-Glyceraldehyde 3-phosphate <=> 3-Phospho-D-glyceroyl phosphate. D-Glyceraldehyde 3-phosphate + Orthophosphate + NAD+ <=> 3-Phospho-D-glyceroyl phosphate + NADH + H+ (R01061, EC 1.2.1.59). Catalysed by glyceraldehyde-3-phosphate dehydrogenase (NAD(P)+) (phosphorylating): Aazo_0813.
  D-Glyceraldehyde 3-phosphate <=> 3-Phospho-D-glyceroyl phosphate. D-Glyceraldehyde 3-phosphate + Orthophosphate + NADP+ <=> 3-Phospho-D-glyceroyl phosphate + NADPH + H+ (R01063, EC 1.2.1.59). Catalysed by glyceraldehyde-3-phosphate dehydrogenase (NAD(P)+) (phosphorylating): Aazo_0813.
  D-Glyceraldehyde 3-phosphate + D-Fructose 6-phosphate <=> D-Erythrose 4-phosphate + D-Xylulose 5-phosphate. D-Fructose 6-phosphate + D-Glyceraldehyde 3-phosphate <=> D-Erythrose 4-phosphate + D-Xylulose 5-phosphate (R01067, EC 2.2.1.1). Catalysed by transketolase: Aazo_0419, Aazo_1635.
  D-Glyceraldehyde 3-phosphate + Sedoheptulose 7-phosphate <=> D-Xylulose 5-phosphate + D-Ribose 5-phosphate. Sedoheptulose 7-phosphate + D-Glyceraldehyde 3-phosphate <=> D-Ribose 5-phosphate + D-Xylulose 5-phosphate (R01641, EC 2.2.1.1). Catalysed by transketolase: Aazo_0419, Aazo_1635.
  D-Ribose 5-phosphate <=> 5-Phospho-alpha-D-ribose 1-diphosphate. ATP + D-Ribose 5-phosphate <=> AMP + 5-Phospho-alpha-D-ribose 1-diphosphate (R01049, EC 2.7.6.1). Catalysed by ribose-phosphate pyrophosphokinase: Aazo_4372.
  D-Ribose 5-phosphate <=> D-Ribulose 5-phosphate (R01056, EC 5.3.1.6). Catalysed by ribose 5-phosphate isomerase A: Aazo_4401.
  D-Fructose 6-phosphate <=> D-Fructose 1,6-bisphosphate. D-Fructose 1,6-bisphosphate + H2O <=> D-Fructose 6-phosphate + Orthophosphate (R00762, EC 3.1.3.11). Catalysed by fructose-1,6-bisphosphatase I: Aazo_1089; fructose-1,6-bisphosphatase II / sedoheptulose-1,7-bisphosphatase: Aazo_2776.
  2-Oxoadipate <=> Glutaryl-CoA. 2-Oxoadipate + CoA + NAD+ <=> Glutaryl-CoA + CO2 + NADH + H+ (R01933, EC 1.2.1.-). Catalysed by dihydrolipoyl dehydrogenase: Aazo_0099.
  Indole <=> L-Tryptophan. L-Serine + Indole <=> L-Tryptophan + H2O (R00674, EC 4.2.1.20). Catalysed by tryptophan synthase alpha chain: Aazo_4942; tryptophan synthase beta chain: Aazo_2511.
  L-Arginine <=> Agmatine. L-Arginine <=> Agmatine + CO2 (R00566, EC 4.1.1.19). Catalysed by arginine decarboxylase: Aazo_1846.
  Agmatine <=> Putrescine. Agmatine + H2O <=> Putrescine + Urea (R01157, EC 3.5.3.11). Catalysed by agmatinase: Aazo_2261.
  Isocitrate <=> Oxalosuccinate. Isocitrate + NADP+ <=> Oxalosuccinate + NADPH + H+ (R01899, EC 1.1.1.42). Catalysed by isocitrate dehydrogenase: Aazo_1215.
  Oxalosuccinate <=> 2-Oxoglutarate. Oxalosuccinate <=> 2-Oxoglutarate + CO2 (R00268, EC 1.1.1.42). Catalysed by isocitrate dehydrogenase: Aazo_1215.
  alpha-D-Glucose 6-phosphate <=> beta-D-Glucose 6-phosphate (R02739, EC 5.3.1.9). Catalysed by glucose-6-phosphate isomerase: Aazo_2767.
  beta-D-Glucose 6-phosphate <=> D-Glucono-1,5-lactone 6-phosphate. beta-D-Glucose 6-phosphate + NADP+ <=> D-Glucono-1,5-lactone 6-phosphate + NADPH + H+ (R02736, EC 1.1.1.363, 1.1.1.49). Catalysed by glucose-6-phosphate 1-dehydrogenase: Aazo_1091.
  D-Glucono-1,5-lactone 6-phosphate <=> 6-Phospho-D-gluconate. D-Glucono-1,5-lactone 6-phosphate + H2O <=> 6-Phospho-D-gluconate (R02035, EC 3.1.1.31). Catalysed by 6-phosphogluconolactonase: Aazo_1522.
  6-Phospho-D-gluconate <=> D-Ribulose 5-phosphate. 6-Phospho-D-gluconate + NADP+ <=> D-Ribulose 5-phosphate + CO2 + NADPH + H+ (R01528, EC 1.1.1.44). Catalysed by 6-phosphogluconate dehydrogenase: Aazo_1275.
  6-Phospho-D-gluconate <=> D-Ribulose 5-phosphate. 6-Phospho-D-gluconate + NAD+ <=> D-Ribulose 5-phosphate + CO2 + NADH + H+ (R10221, EC 1.1.1.343). Catalysed by 6-phosphogluconate dehydrogenase: Aazo_1275.
  beta-D-Glucose 6-phosphate <=> D-Glucono-1,5-lactone 6-phosphate. beta-D-Glucose 6-phosphate + NAD+ <=> D-Glucono-1,5-lactone 6-phosphate + NADH + H+ (R10907, EC 1.1.1.363). Catalysed by glucose-6-phosphate 1-dehydrogenase: Aazo_1091.
  alpha-D-Glucose 6-phosphate <=> beta-D-Fructose 6-phosphate (R02740, EC 5.3.1.9). Catalysed by glucose-6-phosphate isomerase: Aazo_2767.
  alpha-D-Glucose 6-phosphate <=> D-Fructose 6-phosphate (R13199, EC 5.3.1.9). Catalysed by glucose-6-phosphate isomerase: Aazo_2767.
  D-Glucose 6-phosphate <=> D-Glucose. ATP + D-Glucose <=> ADP + D-Glucose 6-phosphate (R00299, EC 2.7.1.2). Catalysed by glucokinase: Aazo_0771; glucokinase: Aazo_1566.
  D-Gluconic acid <=> 6-Phospho-D-gluconate. ATP + D-Gluconic acid <=> ADP + 6-Phospho-D-gluconate (R01737, EC 2.7.1.12). Catalysed by gluconokinase: Aazo_4429.
  D-Glucose 6-phosphate <=> D-Fructose 6-phosphate (R00771, EC 5.3.1.9). Catalysed by glucose-6-phosphate isomerase: Aazo_2767.
  1D-myo-Inositol 3-phosphate <=> myo-Inositol. 1D-myo-Inositol 3-phosphate + H2O <=> myo-Inositol + Orthophosphate (R01187, EC 3.1.3.25). Catalysed by myo-inositol-1(or 4)-monophosphatase: Aazo_0027, Aazo_0888.
  Starch <=> D-Glucose 1-phosphate. Starch + Orthophosphate <=> Amylose + D-Glucose 1-phosphate (R02111, EC 2.4.1.1). Catalysed by glycogen phosphorylase: Aazo_1720; 4-alpha-glucanotransferase: Aazo_1186.
  Starch <=> Maltose + Dextrin. Starch <=> Dextrin + Maltose (R02112, EC 3.2.1.133). Catalysed by cyclomaltodextrinase / maltogenic alpha-amylase / neopullulanase: Aazo_4625.
  Maltodextrin <=> Maltose. Maltodextrin + H2O <=> Maltose (R11262, EC 3.2.1.133). Catalysed by cyclomaltodextrinase / maltogenic alpha-amylase / neopullulanase: Aazo_4625.
  Succinate <=> Succinyl-CoA. ATP + Succinate + CoA <=> ADP + Orthophosphate + Succinyl-CoA (R00405, EC 6.2.1.5). Catalysed by succinyl-CoA synthetase alpha subunit: Aazo_1151; succinyl-CoA synthetase beta subunit: Aazo_1152.
  Succinate <=> Fumarate. Quinone + Succinate <=> Hydroquinone + Fumarate (R02164, EC 1.3.5.1). Catalysed by succinate dehydrogenase flavoprotein subunit: Aazo_1206; succinate dehydrogenase iron-sulfur subunit: Aazo_0058; succinate dehydrogenase cytochrome b subunit: Aazo_1632.
  L-Threonine <=> 2-Oxobutanoate. L-Threonine <=> 2-Oxobutanoate + Ammonia (R00996, EC 4.3.1.19). Catalysed by threonine dehydratase: Aazo_1311.
  (2'S)-Deoxymyxol 2'-alpha-L-fucoside <=> (3R,2'S)-Myxol 2'-alpha-L-fucoside (R07556, EC 1.14.13.-). Catalysed by beta-carotene hydroxylase: Aazo_2209.
  Geranyl diphosphate <=> all-trans-Nonaprenyl diphosphate. Geranyl diphosphate + 7 Isopentenyl diphosphate <=> all-trans-Nonaprenyl diphosphate + 7 Diphosphate (R09250, EC 2.5.1.84). Catalysed by all-trans-nonaprenyl-diphosphate synthase: Aazo_0858.
  beta-Carotene <=> Echinenone (R12179). Catalysed by beta-carotene ketolase (CrtO type): Aazo_5057.
  Links Echinenone and 3'-Hydroxyechinenone. Echinenone + 2 Reduced ferredoxin + H+ + Oxygen <=> 3'-Hydroxyechinenone + 2 Oxidized ferredoxin + H2O (R07561, EC 1.14.13.-). Catalysed by beta-carotene hydroxylase: Aazo_2209.
  Echinenone <=> Canthaxanthin (R12180). Catalysed by beta-carotene ketolase (CrtO type): Aazo_5057.
  Penicillin <=> Penicilloic acid. Penicillin + H2O <=> Penicilloic acid (R06363, EC 3.5.2.6). Catalysed by beta-lactamase class A: Aazo_4223.
  Aminofructose 6-phosphate <=> Iminoerythrose 4-phosphate. Aminofructose 6-phosphate + D-Ribose 5-phosphate <=> Iminoerythrose 4-phosphate + Sedoheptulose 7-phosphate (R06590, EC 2.2.1.1). Catalysed by transketolase: Aazo_0419, Aazo_1635.
  AMP <=> ADP. ATP + AMP <=> 2 ADP (R00127, EC 2.7.4.3). Catalysed by adenylate kinase: Aazo_2578.
  IMP <=> 1-(5'-Phosphoribosyl)-5-formamido-4-imidazolecarboxamide. IMP + H2O <=> 1-(5'-Phosphoribosyl)-5-formamido-4-imidazolecarboxamide (R01127, EC 3.5.4.10). Catalysed by phosphoribosylaminoimidazolecarboxamide formyltransferase / IMP cyclohydrolase: Aazo_3178.
  IMP <=> Xanthosine 5'-phosphate. IMP + NAD+ + H2O <=> Xanthosine 5'-phosphate + NADH + H+ (R01130, EC 1.1.1.205). Catalysed by IMP dehydrogenase: Aazo_3501.
  Xanthosine 5'-phosphate <=> Xanthosine. Xanthosine 5'-phosphate + H2O <=> Xanthosine + Orthophosphate (R02719, EC 3.1.3.5). Catalysed by 5'/3'-nucleotidase: Aazo_3256.
  L-Asparagine <=> L-Aspartate. L-Asparagine + H2O <=> L-Aspartate + Ammonia (R00485, EC 3.5.1.1). Catalysed by L-asparaginase: Aazo_2513; L-asparaginase / beta-aspartyl-peptidase: Aazo_2350.
  Sulfate <=> Adenylyl sulfate. ATP + Sulfate <=> Diphosphate + Adenylyl sulfate (R00529, EC 2.7.7.4). Catalysed by sulfate adenylyltransferase: Aazo_1579.
  Ethanol <=> Acetaldehyde. Ethanol + NAD+ <=> Acetaldehyde + NADH + H+ (R00754, EC 1.1.1.1). Catalysed by S-(hydroxymethyl)glutathione dehydrogenase / alcohol dehydrogenase: Aazo_4639.
  5-Phosphoribosylamine <=> 5-Phospho-alpha-D-ribose 1-diphosphate. 5-Phosphoribosylamine + Diphosphate + L-Glutamate <=> L-Glutamine + 5-Phospho-alpha-D-ribose 1-diphosphate + H2O (R01072, EC 2.4.2.14). Catalysed by amidophosphoribosyltransferase: Aazo_3396.
  beta-D-Glucose <=> beta-D-Glucose 6-phosphate. ATP + beta-D-Glucose <=> ADP + beta-D-Glucose 6-phosphate (R01600, EC 2.7.1.2). Catalysed by glucokinase: Aazo_0771; glucokinase: Aazo_1566.
  beta-D-Glucose <=> beta-D-Glucose 6-phosphate. Polyphosphate + beta-D-Glucose <=> Polyphosphate + beta-D-Glucose 6-phosphate (R02187, EC 2.7.1.63). Catalysed by polyphosphate glucokinase: Aazo_3899.
  alpha-D-Glucose <=> alpha-D-Glucose 6-phosphate. ATP + alpha-D-Glucose <=> ADP + alpha-D-Glucose 6-phosphate (R01786, EC 2.7.1.2). Catalysed by glucokinase: Aazo_0771; glucokinase: Aazo_1566.
  alpha-D-Glucose <=> alpha-D-Glucose 6-phosphate. Polyphosphate + alpha-D-Glucose <=> Polyphosphate + alpha-D-Glucose 6-phosphate (R02189, EC 2.7.1.63). Catalysed by polyphosphate glucokinase: Aazo_3899.
  N-Acetylornithine <=> N-Acetyl-L-glutamate 5-semialdehyde. N-Acetylornithine + 2-Oxoglutarate <=> N-Acetyl-L-glutamate 5-semialdehyde + L-Glutamate (R02283, EC 2.6.1.11). Catalysed by acetylornithine/N-succinyldiaminopimelate aminotransferase: Aazo_3003.
  Bilirubin <=> Biliverdin. Bilirubin + NAD+ <=> Biliverdin + NADH + H+ (R02391, EC 1.3.1.24). Catalysed by biliverdin reductase: Aazo_0182.
  Bilirubin <=> Biliverdin. Bilirubin + NADP+ <=> Biliverdin + NADPH + H+ (R02393, EC 1.3.1.24). Catalysed by biliverdin reductase: Aazo_0182.
  5-Phosphoribosylamine <=> 5'-Phosphoribosylglycinamide. ATP + 5-Phosphoribosylamine + Glycine <=> ADP + Orthophosphate + 5'-Phosphoribosylglycinamide (R04144, EC 6.3.4.13). Catalysed by phosphoribosylamine---glycine ligase: Aazo_0779.
  5'-Phosphoribosylglycinamide <=> 5'-Phosphoribosyl-N-formylglycinamide. 10-Formyltetrahydrofolate + 5'-Phosphoribosylglycinamide <=> Tetrahydrofolate + 5'-Phosphoribosyl-N-formylglycinamide (R04325, EC 2.1.2.2). Catalysed by phosphoribosylglycinamide formyltransferase 1: Aazo_0039.
  5'-Phosphoribosyl-N-formylglycinamide <=> 2-(Formamido)-N1-(5'-phosphoribosyl)acetamidine. ATP + 5'-Phosphoribosyl-N-formylglycinamide + L-Glutamine + H2O <=> ADP + Orthophosphate + 2-(Formamido)-N1-(5'-phosphoribosyl)acetamidine + L-Glutamate (R04463, EC 6.3.5.3). Catalysed by phosphoribosylformylglycinamidine synthase subunit PurS: Aazo_3507; phosphoribosylformylglycinamidine synthase subunit PurQ / glutaminase: Aazo_3506; phosphoribosylformylglycinamidine synthase subunit PurL: Aazo_3394.
  2-(Formamido)-N1-(5'-phosphoribosyl)acetamidine <=> Aminoimidazole ribotide. ATP + 2-(Formamido)-N1-(5'-phosphoribosyl)acetamidine <=> ADP + Orthophosphate + Aminoimidazole ribotide (R04208, EC 6.3.3.1). Catalysed by phosphoribosylformylglycinamidine cyclo-ligase: Aazo_3150.
  Aminoimidazole ribotide <=> 5-Carboxyamino-1-(5-phospho-D-ribosyl)imidazole. ATP + Aminoimidazole ribotide + HCO3- <=> ADP + Orthophosphate + 5-Carboxyamino-1-(5-phospho-D-ribosyl)imidazole (R07404, EC 6.3.4.18). Catalysed by 5-(carboxyamino)imidazole ribonucleotide synthase: Aazo_0363.
  5-Carboxyamino-1-(5-phospho-D-ribosyl)imidazole <=> 1-(5-Phospho-D-ribosyl)-5-amino-4-imidazolecarboxylate (R07405, EC 5.4.99.18). Catalysed by 5-(carboxyamino)imidazole ribonucleotide mutase: Aazo_3623.
  1-(5-Phospho-D-ribosyl)-5-amino-4-imidazolecarboxylate <=> 1-(5'-Phosphoribosyl)-5-amino-4-(N-succinocarboxamide)-imidazole. ATP + 1-(5-Phospho-D-ribosyl)-5-amino-4-imidazolecarboxylate + L-Aspartate <=> ADP + Orthophosphate + 1-(5'-Phosphoribosyl)-5-amino-4-(N-succinocarboxamide)-imidazole (R04591, EC 6.3.2.6). Catalysed by phosphoribosylaminoimidazole-succinocarboxamide synthase: Aazo_3742.
  1-(5'-Phosphoribosyl)-5-amino-4-(N-succinocarboxamide)-imidazole <=> 1-(5'-Phosphoribosyl)-5-amino-4-imidazolecarboxamide. 1-(5'-Phosphoribosyl)-5-amino-4-(N-succinocarboxamide)-imidazole <=> Fumarate + 1-(5'-Phosphoribosyl)-5-amino-4-imidazolecarboxamide (R04559, EC 4.3.2.2). Catalysed by adenylosuccinate lyase: Aazo_2094.
  1-(5'-Phosphoribosyl)-5-amino-4-imidazolecarboxamide <=> 1-(5'-Phosphoribosyl)-5-formamido-4-imidazolecarboxamide. 10-Formyltetrahydrofolate + 1-(5'-Phosphoribosyl)-5-amino-4-imidazolecarboxamide <=> Tetrahydrofolate + 1-(5'-Phosphoribosyl)-5-formamido-4-imidazolecarboxamide (R04560, EC 2.1.2.3). Catalysed by phosphoribosylaminoimidazolecarboxamide formyltransferase / IMP cyclohydrolase: Aazo_3178.
  5'-Phosphoribosylglycinamide <=> 5'-Phosphoribosyl-N-formylglycinamide. Formate + ATP + 5'-Phosphoribosylglycinamide <=> ADP + Orthophosphate + 5'-Phosphoribosyl-N-formylglycinamide (R06974, EC 6.3.1.21). Catalysed by phosphoribosylglycinamide formyltransferase 2: Aazo_0975.
  Chlorophyllide <=> Protochlorophyllide. Chlorophyllide + NADP+ <=> Protochlorophyllide + NADPH + H+ (R03845, EC 1.3.1.33). Catalysed by protochlorophyllide reductase: Aazo_0190.
  Chlorophyllide <=> Protochlorophyllide. Chlorophyllide + Oxidized ferredoxin + 2 ADP + 2 Orthophosphate <=> Protochlorophyllide + Reduced ferredoxin + 2 ATP + 2 H2O (R06282, EC 1.3.7.7). Catalysed by light-independent protochlorophyllide reductase subunit L: Aazo_2306; light-independent protochlorophyllide reductase subunit N: Aazo_2304; light-independent protochlorophyllide reductase subunit B: Aazo_3531.
  Chlorophyllide <=> Chlorophyll a. Chlorophyllide + Phytyl diphosphate <=> Chlorophyll a + Diphosphate (R06284, EC 2.5.1.62). Catalysed by chlorophyll/bacteriochlorophyll a synthase: Aazo_0020.
  Chlorophyllide b <=> Chlorophyll b. Chlorophyllide b + Phytyl diphosphate <=> Chlorophyll b + Diphosphate (R09067, EC 2.5.1.62). Catalysed by chlorophyll/bacteriochlorophyll a synthase: Aazo_0020.
  Bacteriochlorophyllide a <=> Geranylgeranyl bacteriochlorophyllide a. Geranylgeranyl diphosphate + Bacteriochlorophyllide a <=> Geranylgeranyl bacteriochlorophyllide a + Diphosphate (R11514, EC 2.5.1.133). Catalysed by chlorophyll/bacteriochlorophyll a synthase: Aazo_0020.
  Divinyl chlorophyllide a <=> Divinylprotochlorophyllide. Divinyl chlorophyllide a + NADP+ <=> Divinylprotochlorophyllide + NADPH + H+ (R06286, EC 1.3.1.33). Catalysed by protochlorophyllide reductase: Aazo_0190.
  Bacteriochlorophyll a <=> Geranylgeranyl bacteriochlorophyllide a. Bacteriochlorophyll a + 3 NADP+ <=> Geranylgeranyl bacteriochlorophyllide a + 3 NADPH + 3 H+ (R11226, EC 1.3.1.111). Catalysed by geranylgeranyl diphosphate/geranylgeranyl-bacteriochlorophyllide a reductase: Aazo_4038.
  UDP-glucose <=> D-Glucose 1-phosphate. UTP + D-Glucose 1-phosphate <=> Diphosphate + UDP-glucose (R00289, EC 2.7.7.9). Catalysed by UTP---glucose-1-phosphate uridylyltransferase: Aazo_1847.
  D-Fructose <=> D-Fructose 6-phosphate. ATP + D-Fructose <=> ADP + D-Fructose 6-phosphate (R00760, EC 2.7.1.4). Catalysed by fructokinase: Aazo_2029.
  Sucrose 6'-phosphate <=> Sucrose. Sucrose 6'-phosphate + H2O <=> Sucrose + Orthophosphate (R00805, EC 3.1.3.24). Catalysed by sucrose-6-phosphatase: Aazo_2470.
  Sucrose <=> D-Fructose. Sucrose + H2O <=> D-Fructose + D-Glucose (R00801, EC 3.2.1.26). Catalysed by beta-fructofuranosidase: Aazo_4707.
  Sucrose <=> UDP-glucose. UDP-glucose + D-Fructose <=> UDP + Sucrose (R00806, EC 2.4.1.13). Catalysed by sucrose synthase: Aazo_0215.
  Links UDP-glucose and UDP-6-sulfoquinovose. UDP-glucose + Sulfite <=> UDP-6-sulfoquinovose + H2O (R05775, EC 3.13.1.1). Catalysed by UDP-sulfoquinovose synthase: Aazo_3746.
  Prephytoene diphosphate <=> all-trans-Phytoene + Diphosphate (R07270, EC 2.5.1.32). Catalysed by 15-cis-phytoene synthase: Aazo_2874.
  Enzyme N6-(dihydrolipoyl)lysine + NAD+ <=> Enzyme N6-(lipoyl)lysine + NADH + H+ (R07618, EC 1.8.1.4). Catalysed by dihydrolipoyl dehydrogenase: Aazo_0099.
  5-Bromo-L-tryptophan + Oxygen <=> 5-Bromoskatole + Cyanide ion + CO2 + Hydrogen peroxide + H+ (R13634, EC 1.3.3.18). Catalysed by 5-bromoskatole synthase: Aazo_0025.

Other genes on the map
  Aazo_2017: phosphate acyltransferase [K03621; EC 2.3.1.274]

Modules complete in this genome
  Lysine biosynthesis, DAP aminotransferase pathway, aspartate => lysine (M00527)
  Cysteine biosynthesis, serine => cysteine (M00021)
  Tryptophan biosynthesis, chorismate => tryptophan (M00023)
  Threonine biosynthesis, aspartate => homoserine => threonine (M00018)
  Heme biosynthesis, plants and bacteria, glutamate => heme (M00121)
  C5 isoprenoid biosynthesis, non-mevalonate pathway (M00096)
  Leucine biosynthesis, 2-oxoisovalerate => 2-oxoisocaproate (M00432)
  Phylloquinone biosynthesis, chorismate (+ phytyl-PP) => phylloquinol (M00932)
  Ornithine-ammonia cycle (M00978)
  Zeaxanthin biosynthesis, lycopene => beta-carotene => zeaxanthin (M01045)

Related pathways
  Glycolysis / Gluconeogenesis; Citrate cycle (TCA cycle); Pentose phosphate pathway; Ascorbate and aldarate metabolism; Ubiquinone and other terpenoid-quinone biosynthesis; Arginine biosynthesis; Purine metabolism; Alanine, aspartate and glutamate metabolism; Glycine, serine and threonine metabolism; Monobactam biosynthesis; Cysteine and methionine metabolism; Valine, leucine and isoleucine degradation; Valine, leucine and isoleucine biosynthesis; Lysine biosynthesis; Carbapenem biosynthesis; Histidine metabolism; Tryptophan metabolism; Phenylalanine, tyrosine and tryptophan biosynthesis; Novobiocin biosynthesis; Cyanoamino acid metabolism; Starch and sucrose metabolism; Streptomycin biosynthesis; Polyketide sugar unit biosynthesis; Glycerophospholipid metabolism; Glyoxylate and dicarboxylate metabolism; Butanoate metabolism; Riboflavin metabolism; Pantothenate and CoA biosynthesis; Porphyrin metabolism; Terpenoid backbone biosynthesis; Carotenoid biosynthesis
